Glycolysis/gluconeogenesis in Salmonella enterica subsp enterica serovar Newport str CVM 19449
Subsystem of AGORA2 Salmonella enterica subsp enterica serovar Newport str CVM 19449, a genome-scale metabolic model of Salmonella enterica subsp enterica serovar Newport str CVM 19449, version 2.01. It holds 38 reactions and 62 genes.

1. 6-phospho-beta-glucosidase, EC 3.2.1.86
   H2O + Salicin 6-phosphate -> 2-(Hydroxymethyl)phenol + D-Glucose 6-phosphate  (cytosol)
   Genes: WP_001230141.1 or SEEN449_RS41870 or WP_000078780.1 or WP_001270471.1
   MetaNetX MNXR68225

2. alpha-D-Glucose 6-phosphate ketol-isomerase, EC 5.3.1.9
   D-Glucose 6-phosphate <-> beta-D-glucose 6-phosphate  (cytosol)
   Genes: SEEN449_RS40085 or WP_000790025.1
   MetaNetX MNXR69084

3. beta-D-Glucose 6-phosphate ketol-isomerase, EC 5.3.1.9
   beta-D-glucose 6-phosphate <-> D-Fructose 6-phosphate  (cytosol)
   Genes: WP_000790025.1 or SEEN449_RS40085
   MetaNetX MNXR82946

4. Phosphofructokinase, EC 2.7.1.11
   ATP + D-Fructose 6-phosphate -> ADP + D-Fructose 1,6-bisphosphate + H+  (cytosol)
   Genes: 796736.3.2219_22.peg or 796736.3.4435_23.peg
   MetaNetX MNXR102507

5. Fructose-Bisphosphate Aldolase, EC 4.1.2.13
   D-Fructose 1,6-bisphosphate <-> Dihydroxyacetone phosphate + Glyceraldehyde 3-phosphate  (cytosol)
   Genes: 796736.3.1934_5.peg or 796736.3.2711_4.peg or 796736.3.3889_5.peg
   Rhea 14732; KEGG R01068; MetaNetX MNXR99459

6. Triose-Phosphate Isomerase, EC 5.3.1.1
   Dihydroxyacetone phosphate <-> Glyceraldehyde 3-phosphate  (cytosol)
   Genes: 796736.3.2238_45.peg
   KEGG R01015; MetaNetX MNXR104918

7. Glyceraldehyde-3-Phosphate Dehydrogenase, EC 1.2.1.12, 1.2.1.59
   Glyceraldehyde 3-phosphate + NAD+ + phosphate <-> 3-Phospho-D-glyceroyl phosphate + H+ + NADH  (cytosol)
   Rhea 10303; KEGG R01061; MetaNetX MNXR100040

8. Acylphosphatase, EC 3.6.1.7
   3-Phospho-D-glyceroyl phosphate + H2O -> 3-Phospho-D-glycerate + H+ + phosphate  (cytosol)
   Genes: SEEN449_RS38495
   KEGG R01515; MetaNetX MNXR95410

9. Phosphoglycerate Kinase, EC 2.7.2.3
   3-Phospho-D-glycerate + ATP <-> 3-Phospho-D-glyceroyl phosphate + ADP  (cytosol)
   Genes: 796736.3.3890_30.peg
   Rhea 14804; KEGG R01512; MetaNetX MNXR102538

10. Diphosphoglyceromutase, EC 5.4.2.4
   3-Phospho-D-glyceroyl phosphate <-> 2,3-bisphosphonato-D-glycerate(5-) + H+  (cytosol)
   Genes: SEEN449_RS36705 or SEEN449_RS36595 or WP_000790545.1
   MetaNetX MNXR97765

11. D-Glyceraldehyde-3-phosphate:NADP+ oxidoreductase(phosphorylating), EC 1.2.1.13, 1.2.1.59
   Glyceraldehyde 3-phosphate + NADP+ + phosphate <-> 3-Phospho-D-glyceroyl phosphate + H+ + NADPH  (cytosol)
   Genes: 796736.3.1490_12.peg
   MetaNetX MNXR50925

12. Phosphoglycerate Mutase, EC 5.4.2.1, 5.4.2.11, 5.4.2.12
   D-Glycerate 2-phosphate <-> 3-Phospho-D-glycerate  (cytosol)
   Genes: 796736.3.331_33.peg or 796736.3.673_33.peg
   Rhea 15904; KEGG R01518; MetaNetX MNXR102547

13. Fructose-Bisphosphatase, EC 3.1.3.11
   D-Fructose 1,6-bisphosphate + H2O -> D-Fructose 6-phosphate + phosphate  (cytosol)
   Genes: 796736.3.1589_8.peg or 796736.3.2242_10.peg or 796736.3.3899_10.peg
   MetaNetX MNXR99465

14. Glucose-6-Phosphate Isomerase, EC 5.3.1.9
   D-Glucose 6-phosphate <-> D-Fructose 6-phosphate  (cytosol)
   Genes: 796736.3.3481_27.peg
   MetaNetX MNXR102535

15. Phosphoglucomutase, EC 5.4.2.2, 5.4.2.5, 5.4.2.8
   D-Glucose 1-phosphate <-> D-Glucose 6-phosphate  (cytosol)
   KEGG R08639; MetaNetX MNXR102548

16. Salicin 6 phosphate glucohydrolase, EC 3.2.1.86
   H2O + Salicin 6-phosphate -> 2-(Hydroxymethyl)phenol + beta-D-glucose 6-phosphate  (cytosol)
   Genes: (WP_001270471.1 or WP_000078780.1 or SEEN449_RS41870 or WP_001230141.1) or (SEEN449_RS41870 or WP_000078780.1 or WP_001270471.1 or WP_001230141.1)
   MetaNetX MNXR54928

17. Arbutin 6-phosphate glucohydrolase, EC 3.2.1.86
   Arbutin 6-phosphate + H2O -> D-Glucose 6-phosphate + Hydroquinone  (cytosol)
   Genes: WP_000078780.1 or WP_001270471.1 or SEEN449_RS41870 or WP_001230141.1
   MetaNetX MNXR80352

18. Arbutin 6-phosphate glucohydrolase, EC 3.2.1.86
   Arbutin 6-phosphate + H2O -> beta-D-glucose 6-phosphate + Hydroquinone  (cytosol)
   Genes: (WP_001270471.1 or WP_000078780.1 or SEEN449_RS41870 or WP_001230141.1) or (WP_001230141.1 or SEEN449_RS41870 or WP_000078780.1 or WP_001270471.1)
   MetaNetX MNXR79708

19. alcohol dehydrogenase (ethanol), EC 1.1.1.1, 1.1.1.71
   Ethanol + NAD+ <-> Acetaldehyde + H+ + NADH  (cytosol)
   Genes: (SEEN449_RS28500 or WP_000864926.1 or WP_000152553.1 or SEEN449_RS30840 or WP_000645183.1 or SEEN449_RS27620) or (SEEN449_RS27620 or WP_000645183.1 or SEEN449_RS30840 or WP_000152553.1 or WP_000864926.1 or SEEN449_RS28500)
   Rhea 25293; KEGG R00754; MetaNetX MNXR95725

20. Aldehyde Dehydrogenase (Acetaldehyde, NAD), EC 1.2.1.3, 1.2.1.5
   Acetaldehyde + H2O + NAD+ -> Acetate + 2 H+ + NADH  (cytosol)
   Genes: WP_001097680.1 or SEEN449_RS42295 or WP_000153505.1 or WP_000183994.1
   Rhea 25297; KEGG R00710; MetaNetX MNXR95749

21. Acetyl Coenzyme A Synthetase, EC 6.2.1.1
   Acetate + ATP + CoA -> Acetyl-CoA + AMP + Diphosphate  (cytosol)
   Genes: WP_000083877.1 or SEEN449_RS40345
   Rhea 23179; KEGG R00235; MetaNetX MNXR95413

22. pyruvate dehydrogenase (dihydrolipoamide) reversible, EC 2.3.1.12
   S-Acetyldihydrolipoamide + CoA <-> Acetyl-CoA + dihydrolipoamide  (cytosol)
   Genes: SEEN449_RS29855
   MetaNetX MNXR55828

23. pyruvate dehydrogenase (dihydrolipoamide dehydrogenase), EC 1.8.1.4
   dihydrolipoamide + NAD+ -> H+ + lipoamide + NADH  (cytosol)
   Genes: SEEN449_RS31455 or WP_000972975.1
   MetaNetX MNXR55548

24. Thiamin diphosphate carboxylase
   Acetaldehyde + Thiamine diphosphate <-> Hydroxy ethyl Thiamin diphosphate  (cytosol)
   Genes: SEEN449_RS32540 or SEEN449_RS32540
   MetaNetX MNXR73687

25. aldehyde dehydrogenase D glyceraldehyde NAD
   D-Glyceraldehyde + H2O + NAD+ -> D-glycerate + 2 H+ + NADH  (cytosol)
   Genes: WP_001097680.1 or WP_000183994.1 or WP_000153505.1 or SEEN449_RS42295

26. 6-phospho-beta-glucosidase, EC 3.2.1.86
   6-Phospho-beta-D-glucosyl-(1,4)-D-glucose + H2O -> D-Glucose 6-phosphate + D-glucose  (cytosol)
   Genes: (SEEN449_RS41870 or WP_000078780.1 or WP_001270471.1 or WP_001230141.1) or (WP_001230141.1 or SEEN449_RS41870 or WP_000078780.1 or WP_001270471.1)
   MetaNetX MNXR93692

27. aldose 1-epimerase (glucose), reversible, EC 5.1.3.3
   beta D-glucose <-> D-glucose  (cytosol)
   Genes: (SEEN449_RS25280 or WP_000555579.1) or SEEN449_RS25295
   MetaNetX MNXR93728

28. Hexokinase (D-Glucose:ATP), EC 2.7.1.1, 2.7.1.2
   ATP + D-glucose -> ADP + D-Glucose 6-phosphate + H+  (cytosol)
   Genes: WP_000170380.1 or SEEN449_RS32550
   Rhea 17828; KEGG R00299; MetaNetX MNXR100612

29. Enolase, EC 4.2.1.11
   D-Glycerate 2-phosphate <-> H2O + Phosphoenolpyruvate  (cytosol)
   Genes: 796736.3.3757_3.peg
   Rhea 10167; KEGG R00658; MetaNetX MNXR97932

30. Pyruvate Kinase, EC 2.7.1.40
   ADP + H+ + Phosphoenolpyruvate -> ATP + Pyruvate  (cytosol)
   Genes: 796736.3.3318_36.peg or 796736.3.449_36.peg
   Rhea 18160; KEGG R00200; MetaNetX MNXR103371

31. L-Lactate Dehydrogenase, EC 1.1.1.27
   L-lactate + NAD+ <-> H+ + NADH + Pyruvate  (cytosol)
   Genes: SEEN449_RS35815 or SEEN449_RS35815
   Rhea 23447; KEGG R00703; MetaNetX MNXR101040

32. phosphoenolpyruvate synthase, EC 2.7.9.2
   ATP + H2O + Pyruvate -> AMP + 2 H+ + Phosphoenolpyruvate + phosphate  (cytosol)
   Genes: WP_000069333.1 or SEEN449_RS44660
   MetaNetX MNXR4414

33. fructose-1-phosphate kinase, EC 2.7.1.56
   ATP + D-Fructose 1-phosphate -> ADP + D-Fructose 1,6-bisphosphate + H+  (cytosol)
   Genes: (unknown gene and (SEEN449_RS36100 or WP_000091249.1)) or (SEEN449_RS25285 or WP_001049365.1)
   MetaNetX MNXR2301

34. Glucose-1-phosphatase, irreversible
   D-Glucose 1-phosphate + H2O -> D-glucose + phosphate  (cytosol)
   Genes: SEEN449_RS38645 or WP_000965695.1

35. glucose-1-phosphate adenylyltransferase, EC 2.7.7.27
   ATP + D-Glucose 1-phosphate + H+ -> ADP alpha-D-glucoside(2-) + Diphosphate  (cytosol)
   Genes: (WP_000253995.1 or SEEN449_RS43345) and unknown gene
   MetaNetX MNXR33815

36. ATPD-glucose 6-phosphotransferase, EC 2.7.1.1
   ATP + beta D-glucose -> ADP + beta-D-glucose 6-phosphate + H+  (cytosol)
   Genes: SEEN449_RS32550 or WP_000170380.1
   MetaNetX MNXR5673

37. 3-Phospho-D-erythronate hydro-lyase
   3-Phospho-D-erythronate <-> H2O + Phosphoenol-4-deoxy-3-tetrulosonate  (cytosol)
   Genes: SEEN449_RS24920 or WP_001255552.1

38. Phosphofructokinase, EC 2.7.1.11
   ATP + D-Tagatose 6-phosphate -> ADP + H+ + D-Tagatose 1,6-biphosphate  (cytosol)
   Genes: ((WP_000091249.1 or SEEN449_RS36100) and unknown gene) or SEEN449_RS34110 or (SEEN449_RS25285 or WP_001049365.1)
   MetaNetX MNXR4173

Genes: WP_001230141.1, SEEN449_RS41870, WP_000078780.1, WP_001270471.1, WP_000083877.1, SEEN449_RS40345, SEEN449_RS38495, SEEN449_RS28500, WP_000864926.1, WP_000152553.1, SEEN449_RS30840, WP_000645183.1, SEEN449_RS27620, WP_001097680.1, SEEN449_RS42295, WP_000153505.1, WP_000183994.1, SEEN449_RS36705, SEEN449_RS36595, WP_000790545.1, 796736.3.3757_3.peg, 796736.3.1934_5.peg, 796736.3.2711_4.peg, 796736.3.3889_5.peg, 796736.3.1589_8.peg, 796736.3.2242_10.peg, 796736.3.3899_10.peg, SEEN449_RS36100, WP_000091249.1, SEEN449_RS25285, WP_001049365.1, SEEN449_RS38645, WP_000965695.1, SEEN449_RS40085, WP_000790025.1, SEEN449_RS25280, WP_000555579.1, SEEN449_RS25295, 796736.3.1490_12.peg, WP_000253995.1, SEEN449_RS43345, WP_000170380.1, SEEN449_RS32550, SEEN449_RS35815, SEEN449_RS29855, SEEN449_RS31455, WP_000972975.1, SEEN449_RS24920, WP_001255552.1, 796736.3.2219_22.peg, 796736.3.4435_23.peg, SEEN449_RS34110, 796736.3.3481_27.peg, 796736.3.3890_30.peg, 796736.3.331_33.peg, 796736.3.673_33.peg, WP_000069333.1, SEEN449_RS44660, 796736.3.3318_36.peg, 796736.3.449_36.peg, SEEN449_RS32540, 796736.3.2238_45.peg